Path2Models BMID000000140264: Vitamin B6 metabolism
Organism: Escherichia coli O1:K1 / APEC
17 reactions and 10 genes.
The model assigns no subsystems; reactions are grouped by the KEGG pathway of their KEGG reaction, so a group may be only a fragment of its pathway. Arrows are two-way because the pipeline did not curate directions.

1. Pyridoxamine-5'-phosphate:oxygen oxidoreductase (deaminating) (MNXR4532_i), EC 1.4.3.5
   H2O + pyridoxamine 5'-phosphate(1-) + dioxygen ⇌ NH4(+) + pyridoxal 5'-phosphate + hydrogen peroxide  (intracellular)
   Genes: APECO1_721

2. Pyridoxamine:oxygen oxidoreductase (deaminating) (MNXR14875_i), EC 1.4.3.5
   H2O + dioxygen + pyridoxaminium(1+) ⇌ NH4(+) + hydrogen peroxide + pyridoxal  (intracellular)
   Genes: APECO1_721

3. ATP:pyridoxal 5'-phosphotransferase (MNXR4538_i), EC 2.7.1.35
   H(+) + pyridoxal 5'-phosphate + ADP ⇌ ATP + pyridoxal  (intracellular)
   Genes: APECO1_4127 or APECO1_719

4. Pyridoxine:oxygen oxidoreductase (deaminating) (MNXR4540_i), EC 1.1.3.12, 1.4.3.5
   dioxygen + pyridoxine ⇌ hydrogen peroxide + pyridoxal  (intracellular)
   Genes: APECO1_721

5. Pyridoxine:NADP+ 4-oxidoreductase (MNXR6914_i), EC 1.1.1.65
   H(+) + pyridoxal + NADPH ⇌ pyridoxine + NADP(+)  (intracellular)
   Genes: APECO1_721

6. ATP:pyridoxine 5'-phosphotransferase (MNXR4539_i), EC 2.7.1.-, 2.7.1.35
   H(+) + pyridoxine 5'-phosphate(2-) + ADP ⇌ ATP + pyridoxine  (intracellular)
   Genes: APECO1_4127 or APECO1_719

7. pyridoxine-5'-phosphate phosphohydrolase (MNXR4141_i), EC 3.1.3.74
   H2O + pyridoxine 5'-phosphate(2-) ⇌ pyridoxine + phosphate  (intracellular)
   Genes: APECO1_4127 or APECO1_719

8. pyridoxal-5'-phosphate phosphohydrolase (MNXR4543_i), EC 3.1.3.74
   pyridoxal + phosphate ⇌ pyridoxal 5'-phosphate + H2O  (intracellular)
   Genes: APECO1_4127 or APECO1_719

9. Pyridoxine 5-phosphate:oxygen oxidoreductase (MNXR4138_i), EC 1.4.3.5
   dioxygen + pyridoxine 5'-phosphate(2-) ⇌ pyridoxal 5'-phosphate + hydrogen peroxide  (intracellular)
   Genes: APECO1_721

10. ATP:pyridoxal 5'-phosphotransferase (MNXR4534_i), EC 2.7.1.35
   H(+) + pyridoxamine 5'-phosphate(1-) + ADP ⇌ ATP + pyridoxaminium(1+)  (intracellular)
   Genes: APECO1_4127 or APECO1_719

11. pyridoxamine-5'-phosphate phosphohydrolase (MNXR3064_i), EC 3.1.3.74
   H2O + pyridoxamine 5'-phosphate(1-) ⇌ pyridoxaminium(1+) + phosphate  (intracellular)
   Genes: APECO1_4127 or APECO1_719

12. pyridoxine 5'-phosphate synthase (MNXR8716_i), EC 2.6.99.2
   H(+) + 2 H2O + pyridoxine 5'-phosphate(2-) + phosphate ⇌ 3-ammonio-2-oxopropyl phosphate(1-) + 1-deoxy-D-xylulose 5-phosphate(2-)  (intracellular)
   Genes: APECO1_3967

13. O-Phospho-4-hydroxy-L-threonine phospho-lyase (adding water) (MNXR239_i), EC 4.2.3.1
   H2O + 4-(phosphonooxy)-L-threonine ⇌ 4-hydroxy-L-threonine + phosphate  (intracellular)
   Genes: APECO1_1974

14. NAD-dependent threonine 4-phosphate dehydrogenase (MNXR56517_i), EC 1.1.1.262
   2 H(+) + NADH(2-) + (2S)-2-amino-3-oxo-4-(phosphonatooxy)butanoate ⇌ 4-(phosphonooxy)-L-threonine + NAD(+)  (intracellular)
   Genes: APECO1_1386 or APECO1_1930

15. 4-phospho-D-erythronate:NAD+ 2-oxidoreductase (MNXR4160_i), EC 1.1.1.290
   H(+) + NADH(2-) + (R)-3-hydroxy-2-oxo-4-(phosphonatoooxy)butanoate ⇌ 4-O-phosphonato-D-erythronate(3-) + NAD(+)  (intracellular)
   Genes: APECO1_4244

16. D-erythrose 4-phosphate:NAD+ oxidoreductase (MNXR1822_i), EC 1.2.1.72
   H2O + D-erythrose 4-phosphate(2-) + NAD(+) ⇌ 2 H(+) + NADH(2-) + 4-O-phosphonato-D-erythronate(3-)  (intracellular)
   Genes: APECO1_3606

17. O-Phospho-4-hydroxy-L-threonine:2-oxoglutarate aminotransferase (MNXR32039_i), EC 2.6.1.52
   2-oxoglutarate + 4-(phosphonooxy)-L-threonine ⇌ (R)-3-hydroxy-2-oxo-4-(phosphonatoooxy)butanoate + L-glutamate  (intracellular)
   Genes: APECO1_19

Genes: APECO1_721, APECO1_4127, APECO1_719, APECO1_1974, APECO1_1386, APECO1_1930, APECO1_19, APECO1_4244, APECO1_3606, APECO1_3967